One subsystem of EMBL GEMs Vibrio alginolyticus RM 24 2, a genome-scale metabolic model of Vibrio alginolyticus RM 24 2: 8 reactions and 13 genes.
The model file names no subsystems; reactions are grouped by the subsystem or pathway that their identifiers have in BiGG, VMH, KEGG or MetaCyc, so a group may be only a fragment of its pathway.

1. Glycerate kinase, EC 2.7.1.31
   ATP + (R)-Glycerate → D-Glycerate 2-phosphate + ADP + H+  (cytosol)
   Genes: WP_053311305.1

2. Phosphoglycerate dehydrogenase, EC 1.1.1.95
   3-Phospho-D-glycerate + NAD+ → 3-Phosphohydroxypyruvate + H+ + NADH  (cytosol)
   Genes: WP_053310714.1

3. Phosphoserine transaminase, EC 2.6.1.52
   3-Phosphohydroxypyruvate + L-Glutamate → 2-Oxoglutarate + O-Phospho-L-serine  (cytosol)
   Genes: WP_053310008.1

4. Phosphoserine phosphatase (L-serine), EC 3.1.3.3
   H2O + O-Phospho-L-serine → Phosphate + L-Serine  (cytosol)
   Genes: WP_053310824.1

5. Glycine hydroxymethyltransferase, reversible, EC 2.1.2.1
   L-Serine + 5,6,7,8-Tetrahydrofolate ⇌ Glycine + H2O + 5,10-Methylenetetrahydrofolate  (cytosol)
   Genes: WP_053310283.1 or WP_053312047.1

6. Glycine C-acetyltransferase, EC 2.3.1.37
   Acetyl-CoA + Glycine ⇌ L-2-Amino-3-oxobutanoate + CoA  (cytosol)
   Genes: WP_053310646.1 or WP_053311100.1

7. L-serine deaminase, EC 4.3.1.19
   L-Serine → Ammonium + Pyruvate  (cytosol)
   Genes: WP_053308886.1 or WP_053310140.1 or WP_053311606.1 or WP_053312304.1

8. L-threonine dehydrogenase, EC 1.1.1.103
   NAD+ + L-Threonine → L-2-Amino-3-oxobutanoate + H+ + NADH  (cytosol)
   Genes: WP_053311099.1

Genes: WP_053310283.1, WP_053312047.1, WP_053310646.1, WP_053311100.1, WP_053311305.1, WP_053310714.1, WP_053310008.1, WP_053310824.1, WP_053308886.1, WP_053310140.1, WP_053311606.1, WP_053312304.1, WP_053311099.1

Subsystem: Glycine and Serine Metabolism